One subsystem of Pseudomonas_SEED_model (YongNie-PKU/GSMM-models), a genome-scale metabolic model of an organism or community that the file does not name: 99 reactions and 134 genes.
The model file names no subsystems; reactions are grouped by the subsystem or pathway that their identifiers have in BiGG, VMH, KEGG or MetaCyc, so a group may be only a fragment of its pathway.

- H+ [extracellular_0] + Fumarate [extracellular_0] <-> H+ [cytosol_0] + Fumarate [cytosol_0]. Transport of dicarboxylates extracellular (EC 2.A.56.-.-), encoded by (QKJ37697.1 or QKJ37694.1 or QKJ36451.1 or QKJ35651.1 or QKJ36279.1) or (QKJ35570.1 or QKJ37859.1).
- Urea [extracellular_0] <-> Urea [cytosol_0]. Urea transport via facilitate diffusion, encoded by QKJ34903.1.
- 2 H+ [cytosol_0] + H2 [cytosol_0] + Ubiquinone-8 [cytosol_0] -> 2 H+ [extracellular_0] + Ubiquinol-8 [cytosol_0]. hydrogenase (ubiquinone-8: 2 protons) (EC 1.18.99.1), encoded by unknown genes and (QKJ37873.1 or QKJ35715.1) and unknown genes.
- Succinate [extracellular_0] + H+ [extracellular_0] <-> Succinate [cytosol_0] + H+ [cytosol_0]. Transport of succinate extracellular (EC 2.A.56.-.-), encoded by (QKJ35651.1 or QKJ37697.1 or QKJ37694.1 or QKJ36451.1 or QKJ36279.1) or (QKJ37859.1 or QKJ35570.1).
- H2O [cytosol_0] + ATP [cytosol_0] + L-methionine R-oxide [extracellular_0] -> ADP [cytosol_0] + Phosphate [cytosol_0] + H+ [cytosol_0] + L-methionine R-oxide [cytosol_0]. L-methionine R-oxide transport via ABC system, encoded by (QKJ33738.1 or QKJ33711.1 or QKJ33493.1) and unknown gene and (QKJ33736.1 or QKJ33492.1).
- H2O [cytosol_0] + ATP [cytosol_0] + Pb [cytosol_0] -> ADP [cytosol_0] + Phosphate [cytosol_0] + H+ [cytosol_0] + Pb [extracellular_0]. Lead (Pb+2) ABC transporter, encoded by QKJ38397.1 or QKJ33716.1 or QKJ38417.1 or QKJ36065.1 or QKJ37956.1 or QKJ36102.1 or QKJ33553.1.
- PPi [cytosol_0] + H+ [cytosol_0] -> PPi [extracellular_0] + H+ [extracellular_0]. phosphate ABC transporter permease protein, encoded by QKJ37328.1.
- Phosphoenolpyruvate [cytosol_0] + Salicin [extracellular_0] <-> Pyruvate [cytosol_0] + Salicin-6P [cytosol_0]. salicin transport via PEP:Pyr PTS, encoded by QKJ34283.1 and unknown genes.
- Phosphoenolpyruvate [cytosol_0] + GLUM [extracellular_0] <-> Pyruvate [cytosol_0] + D-Glucosamine phosphate [cytosol_0]. D-glucosamine transport via PEP:Pyr PTS, encoded by QKJ34283.1 and unknown gene.
- Phosphoenolpyruvate [cytosol_0] + D-Fructose [extracellular_0] <-> Pyruvate [cytosol_0] + D-fructose-1-phosphate [cytosol_0]. D-fructose transport via PEP:Pyr PTS, encoded by QKJ34285.1 and QKJ34285.1 and unknown gene and QKJ34283.1 and QKJ34283.1.
- Phosphoenolpyruvate [cytosol_0] + D-Mannitol [extracellular_0] <-> Pyruvate [cytosol_0] + D-mannitol-1-phosphate [cytosol_0]. mannitol transport via PEP:Pyr PTS, encoded by unknown genes and QKJ34283.1.
- Phosphoenolpyruvate [cytosol_0] + Maltose [extracellular_0] <-> Pyruvate [cytosol_0] + maltose-6-phosphate [cytosol_0]. maltose transport via PEP:Pyr PTS, encoded by unknown genes and QKJ34283.1 and unknown gene.
- Phosphoenolpyruvate [cytosol_0] + Sucrose [extracellular_0] <-> Pyruvate [cytosol_0] + 6-Phosphosucrose [cytosol_0]. sucrose transport via PEP:Pyr PTS, encoded by unknown genes and QKJ34283.1.
- Phosphoenolpyruvate [cytosol_0] + Dulcose [extracellular_0] <-> Pyruvate [cytosol_0] + Galactitol 1-phosphate [cytosol_0]. Galactitol transport via PEP:Pyr PTS, encoded by unknown gene and QKJ34283.1 and unknown genes.
- Phosphoenolpyruvate [cytosol_0] + N-Acetyl-D-glucosamine [extracellular_0] <-> Pyruvate [cytosol_0] + N-Acetyl-D-glucosamine 6-phosphate [cytosol_0]. N-Acetyl-D-glucosamine transport via PEP:Pyr PTS, encoded by QKJ34283.1 and unknown genes.
- Phosphoenolpyruvate [cytosol_0] + Ursin [extracellular_0] <-> Pyruvate [cytosol_0] + Arbutin-6P [cytosol_0]. arbutin transport via PEP:Pyr PTS, encoded by unknown genes and QKJ34283.1 and unknown gene.
- Phosphoenolpyruvate [cytosol_0] + Sorbitol [extracellular_0] <-> Pyruvate [cytosol_0] + Sorbitol 6-phosphate [cytosol_0]. D-sorbitol transport via PEP:Pyr PTS, encoded by unknown genes and QKJ34283.1 and unknown gene.
- Phosphoenolpyruvate [cytosol_0] + D-Mannose [extracellular_0] <-> Pyruvate [cytosol_0] + D-mannose-6-phosphate [cytosol_0]. D-mannose transport via PEP:Pyr PTS, encoded by unknown genes and QKJ34283.1 and unknown genes.
- D-Glucose [extracellular_0] + Phosphoenolpyruvate [cytosol_0] <-> Pyruvate [cytosol_0] + D-glucose-6-phosphate [cytosol_0]. D glucose transport via PEP Pyr PTS, encoded by unknown genes and QKJ34283.1 and unknown gene.
- Phosphoenolpyruvate [cytosol_0] + TRHL [extracellular_0] <-> Pyruvate [cytosol_0] + Trehalose 6-phosphate [cytosol_0]. trehalose transport via PEP:Pyr PTS, encoded by unknown genes and QKJ34283.1 and unknown gene.
- H2O [cytosol_0] + ATP [cytosol_0] + Cd2+ [cytosol_0] -> ADP [cytosol_0] + Phosphate [cytosol_0] + H+ [cytosol_0] + Cd2+ [extracellular_0]. Cadmium translocating P type ATPase (EC 3.6.3.3, 3.6.3.46, 3.A.3.-.-), encoded by QKJ33716.1 or QKJ38417.1 or QKJ36102.1 or QKJ37956.1 or QKJ36065.1 or QKJ33553.1 or QKJ38397.1.
- H2O [cytosol_0] -> H2O [extracellular_0]. H2Ot5, encoded by unknown gene.
- H2O [cytosol_0] + D-Glucose [cytosol_0] + Ubiquinone-8 [extracellular_0] -> H+ [cytosol_0] + GLCN [cytosol_0] + Ubiquinol-8 [extracellular_0]. Glucose dehydrogenase (ubiquinone-8 as acceptor), encoded by QKJ35968.1 or QKJ34531.1.
- Ca2+ [cytosol_0] + H+ [extracellular_0] <-> Ca2+ [extracellular_0] + H+ [cytosol_0]. calcium transport in/out via proton antiporter (EC 2.A.19.-.-), encoded by QKJ37944.1.
- H+ [extracellular_0] + Glycerol-3-phosphate [extracellular_0] <-> H+ [cytosol_0] + Glycerol-3-phosphate [cytosol_0]. glycerol-3-phosphate transport in via proton symport, encoded by QKJ38305.1.
- NADH [cytosol_0] + NADP [cytosol_0] + 2 H+ [extracellular_0] <-> NAD [cytosol_0] + NADPH [cytosol_0] + 2 H+ [cytosol_0]. NAD(P) transhydrogenase (EC 1.6.1.1), encoded by (QKJ33396.1 and unknown gene) or QKJ36740.1.
- (R)-3-Hydroxybutanoate [extracellular_0] <-> (R)-3-Hydroxybutanoate [cytosol_0]. transport of (r)-3-hydroxybutanoate [extraorganism-cytosol](passive), encoded by QKJ35435.1.
- NH3 [extracellular_0] <-> NH3 [cytosol_0]. Ammonia transport via diffusion, encoded by QKJ38355.1 or QKJ36862.1.
- L-Arginine [extracellular_0] + Ornithine [cytosol_0] <-> L-Arginine [cytosol_0] + Ornithine [extracellular_0]. arginine/ornithine antiporter, encoded by QKJ35732.1 or QKJ37386.1 or QKJ37387.1.
- Malonate [extracellular_0] + Na+ [extracellular_0] <-> Malonate [cytosol_0] + Na+ [cytosol_0]. transport of malonate [extraorganism-cytosol](secondary symport), encoded by QKJ33872.1 and QKJ33873.1.
- Nicotinamide ribonucleotide [extracellular_0] <-> Nicotinamide ribonucleotide [cytosol_0]. NMN permease, encoded by QKJ36157.1.
- H2O [cytosol_0] + ATP [cytosol_0] + L-Methionine [extracellular_0] -> ADP [cytosol_0] + Phosphate [cytosol_0] + L-Methionine [cytosol_0] + H+ [cytosol_0]. nonpolar amino acid transporting ATPase (EC 3.6.3.22), encoded by (QKJ33493.1 or QKJ33738.1 or QKJ33711.1) and (QKJ33492.1 or QKJ33736.1) and unknown gene.
- 0.5 O2 [cytosol_0] + 2.5 H+ [cytosol_0] + Ubiquinol-8 [cytosol_0] -> H2O [cytosol_0] + 2.5 H+ [extracellular_0] + Ubiquinone-8 [cytosol_0]. cytochrome oxidase bo3 (ubiquinol-8: 2.5 protons), encoded by QKJ34409.1 or QKJ34411.1 or QKJ34412.1 or QKJ34410.1 or ((QKJ35716.1 or QKJ37872.1) and (QKJ37873.1 or QKJ35715.1)) or unknown genes and QKJ34920.1) or unknown genes and QKJ34436.1 and unknown genes.
- H2O [cytosol_0] + ATP [cytosol_0] + Zn2+ [extracellular_0] -> ADP [cytosol_0] + Phosphate [cytosol_0] + Zn2+ [cytosol_0] + H+ [cytosol_0]. zinc transport via ABC system (EC 3.A.1.15.-, 7.2.2.s), encoded by unknown genes and (QKJ33605.1 or QKJ33487.1).
- H+ [extracellular_0] + Palmitate [extracellular_0] <-> H+ [cytosol_0] + Palmitate [cytosol_0]. Hexadecanoate transport via proton symport, encoded by QKJ35550.1 or QKJ34820.1.
- H2O [cytosol_0] + ATP [cytosol_0] + L-Histidine [extracellular_0] -> ADP [cytosol_0] + Phosphate [cytosol_0] + H+ [cytosol_0] + L-Histidine [cytosol_0]. ATP phosphohydrolase polar amino acid importing (EC 3.6.3.21), encoded by QKJ37434.1 or QKJ37437.1 or QKJ37435.1.
- NADH [cytosol_0] + 3.8 H+ [cytosol_0] + 2-Demethylmenaquinone 8 [cytosol_0] <-> NAD [cytosol_0] + 2.8 H+ [extracellular_0] + 2-Demethylmenaquinol 8 [cytosol_0]. NADH dehydrogenase (demethylmenaquinone-8 & 2.8 protons) (EC 1.6.5.3), encoded by QKJ38630.1.
- H2O [cytosol_0] + ATP [cytosol_0] + Spermidine [extracellular_0] -> ADP [cytosol_0] + Phosphate [cytosol_0] + H+ [cytosol_0] + Spermidine [cytosol_0]. spermidine transport via ABC system (EC 3.6.3.31), encoded by QKJ38265.1 and unknown genes and QKJ38264.1 and QKJ38263.1 and unknown genes.
- L-Serine [extracellular_0] + H+ [extracellular_0] <-> L-Serine [cytosol_0] + H+ [cytosol_0]. SERt2 (EC 2.A.42.-.-), encoded by QKJ35793.1.
- H2O [cytosol_0] + ATP [cytosol_0] + D-Methionine [extracellular_0] -> ADP [cytosol_0] + Phosphate [cytosol_0] + H+ [cytosol_0] + D-Methionine [cytosol_0]. D methionine transport via ABC system (EC 7.4.2.j), encoded by (QKJ33492.1 or QKJ33736.1) and unknown gene and (QKJ33493.1 or QKJ33738.1 or QKJ33711.1).
- L-Alanine [extracellular_0] + H+ [extracellular_0] <-> L-Alanine [cytosol_0] + H+ [cytosol_0]. L-alanine transport in via proton symport, encoded by QKJ33637.1.
- H2O [cytosol_0] + ATP [cytosol_0] + Putrescine [extracellular_0] -> ADP [cytosol_0] + Phosphate [cytosol_0] + H+ [cytosol_0] + Putrescine [cytosol_0]. putrescine transport via ABC system (EC 3.6.3.31), encoded by unknown gene and QKJ38263.1 and QKJ38264.1 and unknown genes and QKJ38265.1 and unknown gene.
- NADH [cytosol_0] + 4.5 H+ [cytosol_0] + Ubiquinone-8 [cytosol_0] <-> NAD [cytosol_0] + 3.5 H+ [extracellular_0] + Ubiquinol-8 [cytosol_0]. NADH dehydrogenase (ubiquinone-8 & 3.5 protons) (EC 1.6.5.3), encoded by QKJ38630.1 or (QKJ36628.1 and QKJ36632.1 and QKJ36625.1 and QKJ36631.1 and QKJ36630.1 and QKJ36627.1 and QKJ36623.1 and QKJ36626.1 and QKJ36622.1 and QKJ36621.1 and QKJ36629.1 and QKJ36620.1 and QKJ36622.1 and QKJ36624.1).
- H+ [extracellular_0] + Allantoin [extracellular_0] <-> H+ [cytosol_0] + Allantoin [cytosol_0]. allantoin transport in via proton symport, encoded by QKJ36443.1.
- H2O [cytosol_0] + ATP [cytosol_0] + Amylotriose [extracellular_0] -> ADP [cytosol_0] + Phosphate [cytosol_0] + H+ [cytosol_0] + Amylotriose [cytosol_0]. ATP phosphohydrolase disaccharide importing (EC 3.6.3.18), encoded by QKJ36001.1 and unknown genes.
- H+ [extracellular_0] + D-Alanine [extracellular_0] <-> H+ [cytosol_0] + D-Alanine [cytosol_0]. D alanine transport via proton symport (EC 2.A.3.1.-), encoded by QKJ33637.1.
- H+ [extracellular_0] + Cytosine [extracellular_0] <-> H+ [cytosol_0] + Cytosine [cytosol_0]. cytosine transport in via proton symport, encoded by (QKJ35157.1 and QKJ33851.1) or QKJ36443.1.
- H+ [extracellular_0] + D-Galactonate [extracellular_0] <-> H+ [cytosol_0] + D-Galactonate [cytosol_0]. D-galactonate transport via proton symport, reversible, encoded by QKJ35030.1.
- H2O [cytosol_0] + ATP [cytosol_0] + K+ [extracellular_0] -> ADP [cytosol_0] + Phosphate [cytosol_0] + H+ [cytosol_0] + K+ [cytosol_0]. K plus importing ATPase (EC 3.6.3.10, 3.6.3.12, 7.2.2.d), encoded by QKJ36916.1 or QKJ36917.1 or QKJ36915.1.
- H+ [extracellular_0] + Thiamin [extracellular_0] <-> H+ [cytosol_0] + Thiamin [cytosol_0]. Thiamine transporter, encoded by QKJ36443.1.
- H2O [cytosol_0] + ATP [cytosol_0] + Maltose [extracellular_0] -> ADP [cytosol_0] + Phosphate [cytosol_0] + H+ [cytosol_0] + Maltose [cytosol_0]. Maltose-ABC transport (EC 3.6.3.18, 3.6.3.19, 3.A.1.1.-), encoded by QKJ36001.1.
- H+ [extracellular_0] + L-Lactate [extracellular_0] <-> H+ [cytosol_0] + L-Lactate [cytosol_0]. L-lactate reversible transport via proton symport, encoded by QKJ35073.1 or QKJ34247.1.
- H2O [cytosol_0] + ATP [cytosol_0] + BET [extracellular_0] -> ADP [cytosol_0] + Phosphate [cytosol_0] + H+ [cytosol_0] + BET [cytosol_0]. Glycine betaine transport via ABC system (EC 3.A.1.12.-), encoded by QKJ36648.1.
- Phosphate [cytosol_0] + H+ [cytosol_0] -> Phosphate [extracellular_0] + H+ [extracellular_0]. Inorganic phosphate transporter (EC 2.A.20.-.-), encoded by QKJ37328.1.
- L-Tryptophan [extracellular_0] + H+ [extracellular_0] <-> L-Tryptophan [cytosol_0] + H+ [cytosol_0]. L-tryptophan transport in via proton symport (EC 2.A.3.1.-), encoded by QKJ34711.1.
- H2O [cytosol_0] + ATP [cytosol_0] + Sulfate [extracellular_0] -> ADP [cytosol_0] + Phosphate [cytosol_0] + Sulfate [cytosol_0] + H+ [cytosol_0]. sulfate transporting ATPase (EC 3.6.3.25), encoded by (QKJ34901.1 or QKJ33374.1) and QKJ33372.1 and QKJ33373.1 and QKJ33371.1.
- Sulfate [extracellular_0] + H+ [extracellular_0] <-> Sulfate [cytosol_0] + H+ [cytosol_0]. sulfate transport in via proton symport (EC 2.A.53.-.-), encoded by QKJ34218.1 or QKJ33454.1.
- H2O [cytosol_0] + ATP [cytosol_0] + fe3 [extracellular_0] -> ADP [cytosol_0] + Phosphate [cytosol_0] + H+ [cytosol_0] + fe3 [cytosol_0]. ATP phosphohydrolase ferric ion transporting (EC 3.6.3.30, 7.2.2.e), encoded by unknown gene.
- H+ [cytosol_0] + Na+ [extracellular_0] <-> H+ [extracellular_0] + Na+ [cytosol_0]. Proton sodium antiport, encoded by QKJ36031.1 or (QKJ37411.1 or QKJ35693.1) or QKJ37539.1 or (QKJ37539.1 and unknown gene).
- H+ [extracellular_0] + Myristic acid [extracellular_0] <-> H+ [cytosol_0] + Myristic acid [cytosol_0]. Tetradecanoate transport via proton symport, encoded by QKJ35550.1 or QKJ34820.1.
- Co2+ [cytosol_0] <-> Co2+ [extracellular_0]. cobalt transport in/out via permease (no H+), encoded by QKJ35049.1 or QKJ36827.1.
- 2 H+ [cytosol_0] + Nitrate [cytosol_0] + Ubiquinol-8 [cytosol_0] -> H2O [cytosol_0] + 2 H+ [extracellular_0] + Nitrite [cytosol_0] + Ubiquinone-8 [cytosol_0]. Nitrate reductase (Ubiquinol-8) (EC 1.7.99.4), encoded by (QKJ35910.1 and QKJ35909.1 and QKJ35907.1 and QKJ35908.1) or (QKJ35680.1 and unknown genes and QKJ35681.1).
- 2 H+ [cytosol_0] + Nitrate [cytosol_0] + Menaquinol 8 [cytosol_0] <-> H2O [cytosol_0] + 2 H+ [extracellular_0] + Nitrite [cytosol_0] + Menaquinone 8 [cytosol_0]. Nitrate reductase (Menaquinol-8), encoded by (QKJ36819.1 or QKJ36143.1) or (QKJ35910.1 and QKJ35909.1 and QKJ35908.1 and QKJ35907.1).
- NADH [cytosol_0] + 3 H+ [cytosol_0] + Menaquinone 8 [cytosol_0] -> NAD [cytosol_0] + 2 H+ [extracellular_0] + Menaquinol 8 [cytosol_0]. NADH dehydrogenase (menaquinone-8 & 2 protons) (EC 1.6.5.3), encoded by QKJ38630.1.
- 0.5 O2 [cytosol_0] + 2 H+ [cytosol_0] + Menaquinol 8 [cytosol_0] -> H2O [cytosol_0] + 2 H+ [extracellular_0] + Menaquinone 8 [cytosol_0]. cytochrome oxidase bd (menaquinol-8: 2 protons), encoded by QKJ34409.1 or (QKJ37873.1 or QKJ35715.1) or QKJ34436.1 or QKJ34411.1 or (QKJ37872.1 or QKJ35716.1) or QKJ34920.1 or QKJ34412.1 or QKJ34410.1.
- H2O [cytosol_0] + ATP [cytosol_0] + L-Methionine S-oxide [extracellular_0] -> ADP [cytosol_0] + Phosphate [cytosol_0] + H+ [cytosol_0] + L-Methionine S-oxide [cytosol_0]. L-methionine S-oxide transport via ABC system, encoded by unknown gene and (QKJ33736.1 or QKJ33492.1) and (QKJ33493.1 or QKJ33711.1 or QKJ33738.1).
- 2-Oxoglutarate [extracellular_0] + H+ [extracellular_0] <-> 2-Oxoglutarate [cytosol_0] + H+ [cytosol_0]. Transport of a ketoglutarate extracellular (EC 2.A.1.6.-), encoded by QKJ34561.1.
- H2O [cytosol_0] + ATP [cytosol_0] + Hg2+ [cytosol_0] -> ADP [cytosol_0] + Phosphate [cytosol_0] + H+ [cytosol_0] + Hg2+ [extracellular_0]. Mercury (Hg+2) ABC transporter, encoded by QKJ37956.1 or QKJ38417.1 or QKJ36065.1 or QKJ36102.1 or QKJ33553.1 or QKJ33716.1 or QKJ38397.1.
- H+ [extracellular_0] + Aminoethanol [extracellular_0] <-> H+ [cytosol_0] + Aminoethanol [cytosol_0]. ethanolamine transport in/out via proton symport (EC 2.A.3.5.-), encoded by QKJ36919.1 or QKJ34172.1.
- Phosphate [extracellular_0] + 3 Na+ [extracellular_0] <-> Phosphate [cytosol_0] + 3 Na+ [cytosol_0]. phosphate transport inout via three Na plus symporter (EC 2.A.58.-.-), encoded by QKJ33462.1.
- H2O [cytosol_0] + ATP [cytosol_0] + L-Arginine [extracellular_0] -> ADP [cytosol_0] + Phosphate [cytosol_0] + L-Arginine [cytosol_0] + H+ [cytosol_0]. ATP phosphohydrolase polar amino acid importing (EC 3.6.3.21, 3.A.1.3.-), encoded by QKJ35522.1.
- H+ [extracellular_0] + HYXN [extracellular_0] <-> H+ [cytosol_0] + HYXN [cytosol_0]. Hypoxanthine ion-coupled transport, encoded by QKJ37880.1 or QKJ34881.1.
- 0.5 O2 [cytosol_0] + 6 H+ [cytosol_0] + 2 Cytochrome c2+ [cytosol_0] <-> H2O [cytosol_0] + 4 H+ [extracellular_0] + 2 Cytochrome c3+ [cytosol_0]. cytochrome-c oxidase (H+/e- = 2) (EC 1.9.3.1), encoded by QKJ33429.1 and unknown gene and QKJ33426.1 and QKJ33427.1.
- H2O [cytosol_0] + ATP [cytosol_0] + H2S2O3 [extracellular_0] -> ADP [cytosol_0] + Phosphate [cytosol_0] + H+ [cytosol_0] + H2S2O3 [cytosol_0]. thiosulfate transport via ABC system (EC 3.6.3.25, 7.3.2.d), encoded by (QKJ34901.1 or QKJ33374.1) or QKJ33371.1.
- H2O [cytosol_0] + ATP [cytosol_0] + Maltohexaose [extracellular_0] -> ADP [cytosol_0] + Phosphate [cytosol_0] + H+ [cytosol_0] + Maltohexaose [cytosol_0]. maltohexaose transport via ABC system, encoded by QKJ36001.1.
- H+ [extracellular_0] + L-Tyrosine [extracellular_0] <-> H+ [cytosol_0] + L-Tyrosine [cytosol_0]. TYRt6 (EC 2.A.3.1.-), encoded by QKJ34711.1.
- O2 [extracellular_0] <-> O2 [cytosol_0]. O2 transport via diffusion, encoded by unknown gene.
- H+ [extracellular_0] + Choline [extracellular_0] <-> H+ [cytosol_0] + Choline [cytosol_0]. choline transport via proton symport, encoded by QKJ36278.1 or QKJ38424.1.
- H+ [extracellular_0] + Uracil [extracellular_0] <-> H+ [cytosol_0] + Uracil [cytosol_0]. Uracil permease (EC 2.A.40.-.-), encoded by QKJ36443.1 or QKJ37725.1.
- H2O [cytosol_0] + ATP [cytosol_0] + L-Glutamine [extracellular_0] -> ADP [cytosol_0] + Phosphate [cytosol_0] + L-Glutamine [cytosol_0] + H+ [cytosol_0]. ATP phosphohydrolase polar amino acid importing (EC 3.6.3.21, 7.4.2.1), encoded by QKJ38315.1.
- H+ [extracellular_0] + ocdca [extracellular_0] <-> H+ [cytosol_0] + ocdca [cytosol_0]. Octadecanoate transport via proton symport, encoded by QKJ34820.1 or QKJ35550.1.
- K+ [extracellular_0] <-> K+ [cytosol_0]. Potassium uptake (EC 1.A.1.-.-), encoded by QKJ35251.1.
- L-Phenylalanine [extracellular_0] + H+ [extracellular_0] <-> L-Phenylalanine [cytosol_0] + H+ [cytosol_0]. PHEt6 (EC 2.A.3.1.-), encoded by QKJ34711.1 and unknown gene.
- H+ [extracellular_0] + L-Malate [extracellular_0] <-> H+ [cytosol_0] + L-Malate [cytosol_0]. Maltose permease MAL31 (EC 2.A.56.-.-), encoded by QKJ35570.1 or QKJ37859.1.
- L-Lysine [cytosol_0] + H+ [extracellular_0] <-> L-Lysine [extracellular_0] + H+ [cytosol_0]. L lysine transport out via proton antiport reversible, encoded by QKJ35801.1 or QKJ34549.1 or QKJ36149.1 or QKJ35106.1 or QKJ35590.1 or QKJ33897.1.
- CO2 [extracellular_0] <-> CO2 [cytosol_0]. CO2 transporter via diffusion, encoded by unknown gene.
- H+ [extracellular_0] + L-Isoleucine [extracellular_0] -> H+ [cytosol_0] + L-Isoleucine [cytosol_0]. Branched chain amino acid:H+ symporter (Isoleucine), encoded by unknown gene.
- Cl- [extracellular_0] -> Cl- [cytosol_0]. chlorideion transport out via diffusion, encoded by unknown gene.
- Menaquinone 7 [extracellular_0] -> Menaquinone 7 [cytosol_0]. Menaquinone transport, encoded by unknown gene.
- H2O [cytosol_0] + Heme [extracellular_0] + ATP [cytosol_0] -> Heme [cytosol_0] + H+ [cytosol_0] + ADP [cytosol_0] + Phosphate [cytosol_0]. Heme transport via ABC system, encoded by unknown gene.
- Mn2+ [extracellular_0] + H+ [extracellular_0] -> H+ [cytosol_0] + Mn2+ [cytosol_0]. manganese transport in via proton symport (EC 2.A.55.-.-), encoded by unknown gene.
- L-Proline [extracellular_0] + Na+ [extracellular_0] <-> L-Proline [cytosol_0] + Na+ [cytosol_0]. Na plus Proline L symporter, encoded by QKJ38127.1.
- L-Proline [cytosol_0] <-> L-Proline [extracellular_0]. EX_pro_L_e, encoded by QKJ36220.1 or QKJ33646.1 or QKJ33382.1 or QKJ33288.1.
- H2O [cytosol_0] + ATP [cytosol_0] + L-Proline [extracellular_0] -> ADP [cytosol_0] + Phosphate [cytosol_0] + H+ [cytosol_0] + L-Proline [cytosol_0]. nonpolar amino acid transporting ATPase (EC 3.6.3.22), encoded by QKJ36648.1.
- H+ [extracellular_0] + L-Proline [extracellular_0] <-> H+ [cytosol_0] + L-Proline [cytosol_0]. L-proline transport in via proton symport, encoded by QKJ36220.1 or QKJ33646.1 or QKJ33382.1 or QKJ33288.1.
- H2O [cytosol_0] + ATP [cytosol_0] + Cu2+ [extracellular_0] -> ADP [cytosol_0] + Phosphate [cytosol_0] + Cu2+ [cytosol_0] + H+ [cytosol_0]. Copper transport via ABC system, encoded by QKJ36782.1 or QKJ33716.1 or QKJ38417.1 or QKJ36065.1 or QKJ38397.1 or QKJ37956.1 or QKJ36102.1 or QKJ33553.1.
- H2O [cytosol_0] + ATP [cytosol_0] + Cu2+ [cytosol_0] -> ADP [cytosol_0] + Phosphate [cytosol_0] + Cu2+ [extracellular_0] + H+ [cytosol_0]. Copper transporting ATPase (EC 3.6.3.-, 3.6.3.4, 3.A.3.-.-), encoded by QKJ38397.1 or QKJ33553.1 or QKJ36102.1 or QKJ37956.1 or QKJ36782.1 or QKJ36065.1 or QKJ38417.1 or QKJ33716.1.
- H2O [cytosol_0] + ATP [cytosol_0] + Mg [extracellular_0] -> ADP [cytosol_0] + Phosphate [cytosol_0] + H+ [cytosol_0] + Mg [cytosol_0]. Mg2 plus importing ATPase (EC 3.6.3.2, 7.2.2.m), encoded by unknown gene.
- Mg [cytosol_0] <-> Mg [extracellular_0]. magnesium transport in/out via permease (no H+) (EC 1.A.35.-.-), encoded by QKJ35049.1 or QKJ36827.1.

Subsystem: Transport